inosine-5'-phosphate biosynthesis II in an organism or community that the file does not name
Subsystem of filtered-Reactions.tbl (DriesClose/Validation-PaRMMoSaHN), a genome-scale metabolic model of an organism or community that the file does not name. It holds 5 reactions and 3 genes.

1. N6-(1,2-dicarboxyethyl)AMP AMP-lyase (fumarate-forming), EC 4.3.2.2
   Adenylosuccinate <=> AMP + Fumarate  (cytosol)
   Genes: MAHDIM_09255

2. 1-(5'-Phosphoribosyl)-5-amino-4-(N-succinocarboxamide)-imidazole AMP-lyase, EC 4.3.2.2
   SAICAR <=> H+ + Fumarate + AICAR  (cytosol)
   Genes: MAHDIM_09255

3. 10-Formyltetrahydrofolate:5'-phosphoribosyl-5-amino-4-imidazolecarboxamide formyltransferase, EC 2.1.2.3
   10-Formyltetrahydrofolate + AICAR <=> Tetrahydrofolate + FAICAR  (cytosol)
   Genes: MAHDIM_08250

4. IMP 1,2-hydrolase (decyclizing), EC 3.5.4.10
   H2O + IMP <=> FAICAR  (cytosol)
   Genes: MAHDIM_08250

5. 1-(5-Phosphoribosyl)-5-amino-4-carboxyimidazole:L-aspartate ligase (ADP-forming), EC 6.3.2.6
   ATP + L-Aspartate + 5'-Phosphoribosyl-4-carboxy-5-aminoimidazole => Phosphate + H+ + ADP + SAICAR  (cytosol)
   Genes: MAHDIM_08330